LC1_DRAFT (liandut/iAL1080_ModelQCer), a genome-scale metabolic model of an organism or community that the file does not name: subsystems with one or two reactions
The model file names no subsystems; reactions are grouped by the subsystem or pathway that their identifiers have in BiGG, VMH, KEGG or MetaCyc, so a group may be only a fragment of its pathway.

Glycolysis
- 2-Dehydro-D-gluconate + ATP + 2 H+ -> 6-Phospho-2-dehydro-D-gluconate + ADP in the cytosol. Dehydrogluconokinase (EC 2.7.1.13), encoded by EHJ91213_1.
- 6-Phospho-2-dehydro-D-gluconate + NADPH <-> 6-Phospho-D-gluconate + 2 H+ + NADP+ in the cytosol. Phosphogluconate 2 dehydrogenase (EC 1.1.1.43), encoded by EHJ91212_1.

Ubiquinone and other terpenoid-quinone biosynthesis
- 2-Oxoglutarate + H+ + Isochorismate <-> 2-Succinyl-6-hydroxy-2,4-cyclohexadiene-1-carboxylate + CO2 + Pyruvate in the cytosol. 2 succinyl 6 hydroxy 2 4 cyclohexadiene 1 carboxylate synthase (EC 2.2.1.9, 2.5.1.64, 4.1.1.71, 4.1.3.-, 4.2.99.20), no gene assigned.

Benzoate degradation
- CoA + 3-Oxoadipyl-CoA -> Acetyl-CoA + Succinyl-CoA in the cytosol. 3-oxoadipyl-CoA thiolase (EC 2.3.1.16, 2.3.1.174), encoded by EHJ93968_1 or EHJ93969_1 or EHJ94568_1.

Urea cycle and metabolism of amino groups
- 4-Aminobutanal + H2O + NADP+ <-> 4-Aminobutanoate + 2 H+ + NADPH in the cytosol. 4-Aminobutyraldehyde:NAD+ oxidoreductase (EC 1.2.1.3), no gene assigned.

PHB byosynthesis
- Acetoacetyl-CoA + H+ + NADPH <-> (R)-3-Hydroxybutyryl-CoA + NADP+ in the cytosol. Acetoacetyl CoA reductase (EC 1.1.1.36), encoded by EHJ91589_1.

Amino acid metabolism: Valine, Leucine and Isoleucine biosynthesis
- 2-(alpha-Hydroxyethyl)thiamine diphosphate + Pyruvate -> (S)-2-Acetolactate + Thiamine diphosphate in the cytosol. Acetolactate synthase (step 2), encoded by EHJ93034_1 or EHJ93035_1.

Alternate Carbon, Butanediol Metabolism
- R Acetoin + CoA + NAD+ -> Acetaldehyde + Acetyl-CoA + H+ + NADH in the cytosol. Acetoin dehydrogenase, encoded by EHJ91805_1 or (EHJ92176_1 and EHJ92211_1).

Vitamins and Cofactor Biosynthesis
- Adenosyl-cobyric acid + 1-Aminopropan-2-ol + ATP -> Adenosyl cobinamide + ADP + H+ + Phosphate in the cytosol. Adenosylcobinamide-phosphate synthase (EC 6.3.1.10), encoded by EHJ92118_1.
- Adenosyl-cobyric acid + D-1-Aminopropan-2-ol O-phosphate + ATP -> Adenosyl cobinamide phosphate + ADP + H+ + Phosphate in the cytosol. Adenosylcobinamide-phosphate synthase (EC 6.3.1.10), encoded by EHJ92118_1.

Vitamins & Cofactor Biosynthesis
- Adenosyl cobinamide + H2O <-> Adenosyl-cobyric acid + 1-Aminopropan-2-ol in the cytosol. MNXR85327 (EC 3.5.1.90), no gene assigned.

Phosphonate and phosphinate metabolism
- 2-Aminoethylphosphonate + Pyruvate <-> L-Alanine + Phosphonoacetaldehyde + H+ in the cytosol. 2 aminoethylphosphonate pyruvate transaminase, encoded by EHJ94631_1.
- H2O + Phosphonoacetaldehyde -> Acetaldehyde + Phosphate in the cytosol. Phosphonoacetaldehyde hydrolase, encoded by EHJ94632_1.

Coenzymes and prosthetic groups
- 5-amino-1-(5-phospho-D-ribosyl)imidazole + H2O -> 4-Amino-5-hydroxymethyl-2-methylpyrimidine + Glycolaldehyde + 0.5 O2 + Phosphate in the cytosol. 4 amino 5 hydroxymethyl 2 methylpyrimidine synthetase, encoded by EHJ94297_1.

Purine metabolism (De novo)
- 5-amino-1-(5-phospho-D-ribosyl)imidazole + ATP + CO2 + H2O -> 5-amino-1-(5-phospho-D-ribosyl)imidazole-4-carboxylate + ADP + 2 H+ + Phosphate in the cytosol. Phosphoribosylaminoimidazole carboxylase  ATP dependent, encoded by EHJ92468_1 or (EHJ92467_1 and EHJ92468_1).

IMP Biosynthesis
- 5-amino-1-(5-phospho-D-ribosyl)imidazole + CO2 <-> 5-amino-1-(5-phospho-D-ribosyl)imidazole-4-carboxylate + H+ in the cytosol. Phosphoribosylaminoimidazole carboxylase (EC 4.1.1.21), no gene assigned.

TCA cycle
- Dihydrolipoamide + NAD+ -> H+ + Lipoamide + NADH in the cytosol. Pyruvate dehydrogenase (dihydrolipoamide dehydrogenase) reversible (EC 1.8.1.4), encoded by EHJ91079_1 or EHJ93181_1 or EHJ93750_1.
- 2-Oxoglutarate + H+ + Lipoamide <-> CO2 + S Succinyldihydrolipoamide in the cytosol. Oxoglutarate dehydrogenase (lipoamide) (EC 1.2.4.2), encoded by EHJ93183_1.

Stickland Reaction
- (S)-3-Methyl-2-oxopentanoate + L-Glutamate <-> 2-Oxoglutarate + L-Isoleucine in the cytosol. Branched-chain-amino-acid transaminase, encoded by EHJ93632_1.
- 2-Oxoglutarate + D-Alanine <-> D-Glutamate + Pyruvate in the cytosol. D-alanine transaminase (EC 2.6.1.21), encoded by EHJ92123_1.

1 2 Propanediol Catabolism
- H+ + NADH + Propanal <-> NAD+ + 1-Propanol in the cytosol. Alcohol dehydrogenase Propanal (EC 1.1.1.1, 1.1.1.2, 1.1.1.202, 1.1.1.21, 1.1.1.51), encoded by EHJ94597_1.

Tryptophan metabolism
- H2O + Indole 3 acetaldehyde + NAD+ -> 2 H+ + Indole 3 acetate + NADH in the cytosol. Aldehyde dehydrogenase (indole-3-acetaldehyde, NAD) (EC 1.2.1.3), encoded by EHJ92845_1 or EHJ94683_1.

Phenylalanine, tyrosine and tryptophan biosynthesis
- Chorismate + Ammonium -> Anthranilate + H2O + H+ + Pyruvate in the cytosol. Anthranilate synthase 2 (EC 4.1.3.27), encoded by EHJ91445_1 or EHJ91446_1 or EHJ92335_1 or (EHJ91445_1 and EHJ91446_1).
- L-Arogenate -> CO2 + H2O + L-Phenylalanine in the cytosol. L-Arogenate hydro-lyase (EC 4.2.1.51, 4.2.1.91), encoded by EHJ91631_1.

beta-Alanine metabolism
- L-Carnosine + H2O -> Beta-Alanine + L-Histidine in the cytosol. Nalpha-(beta-alanyl)-L-histidine hydrolase IR, encoded by EHJ92994_1.
- Beta-Alanine + Pyruvate <-> L-Alanine + Malonate semialdehyde in the cytosol. B alanine pyruvate aminotransferase (EC 2.6.1.18), encoded by EHJ94732_1.

Cofactor and Prosthetic Group Biosynthesis, Pantothenate and CoA Biosynthesis
- ATP + H+ + Pantetheine 4'-phosphate -> Dephospho-CoA + Diphosphate in the cytosol. ATP:pantetheine-4'-phosphate adenylyltransferase (EC 2.7.7.3), encoded by EHJ92977_1.

arsenate detoxification II
- Arsenate + Reduced thioredoxin + 2 H+ -> Arsenite + H2O + Oxidized thioredoxin in the cytosol. Arsenate reductase (thioredoxin) (EC 1.20.4.1, 1.20.4.4), encoded by EHJ92267_1.

Aromatic Compound degradation
- CoA + 4 H+ + O-Succinylbenzoyl-CoA <-> Benzoyl-CoA + Succinyl-CoA in the cytosol. Benzoylsuccinyl-CoA thiolase, no gene assigned.
- Benzoate + 4 H+ + Succinyl-CoA <-> Benzoyl-CoA + Succinate in the cytosol. Succinyl:benzoate CoA transferase, no gene assigned.

Pyrimidine metabolism
- N-Carbamoyl-beta-alanine + H2O + 2 H+ -> Beta-Alanine + CO2 + Ammonium in the cytosol. Beta-ureidopropionase (EC 3.5.1.6), encoded by EHJ92443_1.
- CTP + H2O + H+ -> Ammonium + UTP in the cytosol. DCTP deaminase (EC 3.5.4.13), encoded by EHJ91939_1.

Lysine degradation
- Acetoacetate + Butanoyl-CoA -> Acetoacetyl-CoA + Butyrate (n-C4:0) in the cytosol. BUTCT2, encoded by EHJ93966_1.
- Glutaryl-CoA mitochondria <-> Crotonoyl-CoA + CO2 + H+ in the cytosol. GCDH, encoded by EHJ93591_1.

ROS Detoxification
- 2 Hydrogen peroxide -> 2 H2O + O2 in the cytosol. Catalase (EC 1.11.1.21, 1.11.1.6), encoded by EHJ93013_1 or EHJ93196_1 or EHJ94615_1.
- 2 H+ + 2 Superoxide anion -> Hydrogen peroxide + O2 in the cytosol. Superoxide dismutase (EC 1.15.1.1), encoded by EHJ91404_1.

Cell Envelope Biosynthesis, Cellulose Metabolism
- H2O [cytosol] + 4 UDPglucose [cytosol] -> Cellulose (n=4 repeating units) [periplasm] + 4 H+ [cytosol] + 4 UDP [cytosol]. Cellulose synthase  UDP forming, no gene assigned.

Cellulose Metabolism
- Cellobiose + Phosphate <-> D-Glucose 1-phosphate + D-Glucose in the cytosol. Cellobiose phosphorylase (EC 2.4.1.20), encoded by EHJ92666_1.

Other Amino Acid Metabolism
- Choline + NAD+ -> Betaine aldehyde + H+ + NADH in the cytosol. Choline dehydrogenase (EC 1.1.1.1), encoded by EHJ91542_1 or EHJ92656_1.

Nucleotide Metabolism
- ATP + Ammonium + UTP -> ADP + CTP + 2 H+ + Phosphate in the cytosol. CTP synthase  NH3 (EC 6.3.4.2), encoded by EHJ93575_1.
- 5-Methylcytosine + H2O + H+ -> Ammonium + Thymine in the cytosol. 5-Methylcytosine aminohydrolase (EC 3.5.4.1), encoded by EHJ92937_1 or EHJ94759_1.

Sulfite metabolism
- Hydrogen cyanide + Thiosulfate -> H+ + Sulfite + Thiocyanate in the cytosol. Cyanide sulfurtransferase (EC 2.8.1.1), encoded by EHJ91080_1 or EHJ91268_1 or EHJ94217_1.
- Mercaptopyruvate + Sulfite -> Pyruvate + Thiosulfate in the cytosol. 3-Mercaptopyruvate:Cyanide Sulfurtransferase, no gene assigned.

Phenylacetyl-CoA pathway
- 1,2-Dihydroxy-1,2-dihydrophenylacetyl-CoA + CoA + 2 H2O -> (3S)-3-Hydroxyadipyl-CoA + Acetyl-CoA + Hydrogen + H+ in the cytosol. 1,2-Dihydroxy-1,2-dihydrophenylacetyl-CoA Hydratase/Isomerase/Ketothiolase complex, encoded by EHJ93968_1 and EHJ94459_1.

Inositol Metabolism
- D-2,3-Diketo 4-deoxy-epi-inositol + H2O -> 2-Deoxy-5-keto-D-gluconic acid + H+ in the cytosol. D-2,3-Diketo 4-deoxy-epi-inositol dehydratase (EC 3.7.1), encoded by EHJ94635_1 and EHJ94642_1.
- CoA + Malonate semialdehyde + NAD+ -> Acetyl-CoA + CO2 + NADH in the cytosol. Methylmalonate-semialdehyde dehydrogenase (malonic semialdehyde) (EC 1.2.1.18, 1.2.1.27), encoded by EHJ92578_1 or EHJ94644_1 or EHJ94733_1.

NAD Metabolism
- Deamino-NAD+ + H2O -> AMP + 2 H+ + Nicotinate D-ribonucleotide in the cytosol. Deamino-NAD+ nucleotidohydrolase (EC 3.6.1.22, 3.6.1.9), encoded by EHJ92428_1 or EHJ92434_1 or EHJ93220_1.
- ATP + Deamino-NAD+ + L-Glutamine + H2O -> AMP + L-Glutamate + H+ + NAD+ + Diphosphate in the cytosol. Nicotinate-mononucleotide adenylyltransferase (EC 6.3.5.1), encoded by EHJ93042_1.

Methionine Salvage
- 2,3-diketo-5-methylthio-1-phosphopentane + H2O -> 1,2-Dihydroxy-5-(methylthio)pent-1-en-3-one + Phosphate in the cytosol. Enolase-phosphatase E1 (EC 3.1.3.77), encoded by EHJ94829_1.

Methane metabolism
- Formate + NAD+ -> CO2 + NADH in the cytosol. Formate dehydrogenase (EC 1.2.1.2), encoded by EHJ92336_1 or EHJ94783_1 or EHJ94789_1 or EHJ94791_1.

Phosphate and sulfur
- Flavin mononucleotide reduced C17H21N4O9P + O2 + Taurine -> Aminoacetaldehyde C2H5NO + FMN C17H19N4O9P + H2O + H+ + Sulfite in the cytosol. FMN dependent monooxygenase  taurine, no gene assigned.

Oxidoreduction of electron transfer metabolites
- Oxidized ferredoxin + Hydrogen -> Reduced ferredoxin + 2 H+ in the cytosol. FNRR3, encoded by EHJ94786_1.
- H+ + NADPH + Succinyl-CoA <-> CoA + NADP+ + Succinic semialdehyde in the cytosol. Succinyl-coA reductase (NADPH) (EC 1.2.1.76), encoded by EHJ91596_1.

PEP-dependent transporter
- L-fuculose [extracellular space] + Phosphoenolpyruvate [cytosol] -> L-Fuculose 1-phosphate [cytosol] + Pyruvate [cytosol]. FUCpts, no gene assigned.

One carbon pool by folate
- S Aminomethyldihydrolipoylprotein CH6NS2X + 5,6,7,8-Tetrahydrofolate -> Dihydrolipolprotein H2S2X + 5,10-Methylenetetrahydrofolate + Ammonium in the cytosol. Glycine cleavage complex (EC 2.1.2.10), no gene assigned.

Vitamin B12 and protoheme metabolism
- Adenosyl cobinamide + GTP <-> Adenosyl cobinamide phosphate + GDP + H+ in the cytosol. GDOCBIK, no gene assigned.

Photorespiration/Glyoxylate Degredation
- Glyoxylate + H+ + NADH + Ammonium -> Glycine + H2O + NAD+ in the cytosol. Gylcine dehydrogenase (deamidating), encoded by EHJ93794_1.
- H+ + Oxalate -> CO2 + Formate in the cytosol. Oxalate decarboxylase (EC 4.1.1.2), encoded by EHJ91987_1.

Carbohydrate Metabolism
- Alpha D-glucose <-> D-Glucose in the cytosol. Aldose 1-epimerase (EC 5.1.3.3), encoded by EHJ94888_1.
- ATP + D-Fructose -> ADP + D-Fructose 6-phosphate + H+ in the cytosol. Hexokinase (D-fructose:ATP), encoded by EHJ92123_1.

Hydrogen production
- H+ + NADPH <-> Hydrogen + NADP+ in the cytosol. Bidirectional [NiFe] Hydrogenase (EC 1.12.1.3, 1.12.1.5), encoded by EHJ92337_1.

Terpenoid backbone biosynthesis
- Hydroxymethylglutaryl CoA -> Acetoacetate + Acetyl-CoA in the cytosol. Hydroxymethylglutaryl-CoA lyase (EC 4.1.3.4), encoded by EHJ91451_1 or EHJ94530_1.
- 2-C-methyl-D-erythritol 2,4-cyclodiphosphate + Reduced ferredoxin + H+ <-> Oxidized ferredoxin + 1-hydroxy-2-methyl-2-(E)-butenyl 4-diphosphate + H2O in the cytosol. MECDPDH4E, no gene assigned.

Citrate cycle (TCA cycle)
- Isocitrate + NAD+ <-> 2-Oxoglutarate + CO2 + NADH in the cytosol. Isocitrate dehydrogenase (NAD) (EC 1.1.1.286, 1.1.1.41), encoded by EHJ92787_1.

Fatty acid elongation
- Acetyl-CoA + 20 H+ + 7 Malonyl CoA + 14 NADPH -> 7 CO2 + 8 CoA + 6 H2O + Hexadecanoate (n-C16:0) + 14 NADP+ in the cytosol. B-ketoacyl synthetase (palmitate, n-C16:0) (EC 2.3.1.41, 2.3.1.85), encoded by EHJ93844_1.

Starch and sucrose metabolism
- H2O + Maltose -> 2 D-Glucose in the cytosol. Alpha glucosidase (EC 3.2.1.20), encoded by EHJ92142_1.

Polyprenyl Metabolism
- 2-C-methyl-D-erythritol 2,4-cyclodiphosphate + H+ -> 1-hydroxy-2-methyl-2-(E)-butenyl 4-diphosphate + H2O in the cytosol. 2C-methyl-D-erythritol 2,4 cyclodiphosphate dehydratase, no gene assigned.

Cofactor and Prosthetic Group Biosynthesis, Terpenoid backbone biosynthesis
- 2-C-methyl-D-erythritol 4-phosphate + CTP + H+ -> 4-(cytidine 5'-diphospho)-2-C-methyl-D-erythritol + Diphosphate in the cytosol. 2-C-methyl-D-erythritol 4-phosphate cytidylyltransferase, encoded by EHJ92760_1.

Cysteine and methionine metabolism
- L-Methionine <-> D-Methionine in the cytosol. METRR, no gene assigned.

Inositol phosphate metabolism
- D-Glucose 6-phosphate -> 1D-myo-Inositol 1-phosphate in the cytosol. Myo Inositol 1 phosphate synthase (EC 5.5.1.4), no gene assigned.

Nicotinate and nicotinamide metabolism
- H+ + Nicotinate + 5-Phospho-alpha-D-ribose 1-diphosphate <-> Nicotinate D-ribonucleotide + Diphosphate in the cytosol. NAPRTase (rev) (EC 2.4.2.11), encoded by EHJ92476_1.

Other
- H+ + Ammonia <-> Ammonium in the cytosol. Ammomnium proton dissociation, spontaneous (no gene).

NO3 transport
- Nitrate [extracellular space] <-> Nitrate [cytosol]. Nitrate transport, extracellular, encoded by EHJ93344_1.

Biomass and maintenance functions
- ATP + H2O -> ADP + H+ + Phosphate in the cytosol. Nucleoside-triphosphatase (ATP) (EC 3.6.1.15, 3.6.1.3, 3.6.1.5, 3.6.1.8, 3.6.3.1, 3.6.3.10, 3.6.3.11, 3.6.3.12, 3.6.3.14, 3.6.3.15, 3.6.3.16, 3.6.3.17, 3.6.3.18, 3.6.3.19, 3.6.3.2, 3.6.3.20, 3.6.3.21, 3.6.3.22, 3.6.3.23, 3.6.3.24, 3.6.3.25, 3.6.3.26, 3.6.3.27, 3.6.3.28, 3.6.3.29, 3.6.3.3, 3.6.3.30, 3.6.3.31, 3.6.3.32, 3.6.3.33, 3.6.3.34, 3.6.3.35, 3.6.3.36, 3.6.3.37, 3.6.3.38, 3.6.3.39, 3.6.3.4, 3.6.3.40, 3.6.3.41, 3.6.3.42, 3.6.3.43, 3.6.3.44, 3.6.3.46, 3.6.3.47, 3.6.3.48, 3.6.3.49, 3.6.3.5, 3.6.3.50, 3.6.3.51, 3.6.3.52, 3.6.3.53, 3.6.3.54, 3.6.3.6, 3.6.3.7, 3.6.3.8, 3.6.3.9, 3.6.4.1, 3.6.4.10, 3.6.4.11, 3.6.4.12, 3.6.4.13, 3.6.4.2, 3.6.4.3, 3.6.4.4, 3.6.4.5, 3.6.4.6, 3.6.4.7, 3.6.4.8, 3.6.4.9), encoded by EHJ91269_1 or EHJ93911_1.
- ATP + H2O -> ADP + H+ + Phosphate in the cytosol. ATP maintenance requirement (EC 3.6.1.15, 3.6.1.3, 3.6.1.5), no gene assigned.

Aromatic Acid Breakdown
- Phenylacetic acid [extracellular space] <-> Phenylacetic acid [periplasm]. Phenylacetic acid transport via outer membrane porin, encoded by EHJ91165_1.

Porphyrin and chlorophyll metabolism
- Dihydrosirohydrochlorin + NADP+ -> H+ + NADPH + Sirohydrochlorin in the cytosol. PC2DHG, encoded by EHJ91942_1.

Gluconeogenesis
- H+ + Lipoamide + Pyruvate -> S-Acetyldihydrolipoamide + CO2 in the cytosol. Pyruvate dehydrogenase (lipoamide) (EC 1.2.4.1), encoded by EHJ92914_1.
- S-Acetyldihydrolipoamide + CoA <-> Acetyl-CoA + Dihydrolipoamide in the cytosol. Pyruvate dehydrogenase (dihydrolipoamide) reversible (EC 2.3.1.12, 2.3.1.168), encoded by EHJ92913_1.

Phenylalanine metabolism
- H2O + O2 + Phenethylamine -> Hydrogen peroxide + Ammonium + Phenylacetaldehyde in the cytosol. Phenethylamine oxidase (EC 1.4.3.21, 1.4.3.22, 1.4.3.4, 1.4.3.6), no gene assigned.
- Hydrogen + O2 + Phenylacetyl-CoA -> 1,2-Dihydroxy-1,2-dihydrophenylacetyl-CoA in the cytosol. Phenylacetyl-CoA oxygenase/reductase, no gene assigned.

Glyoxylate Biosynthesis
- L 1 Pyrroline 3 hydroxy 5 carboxylate + H2O + H+ <-> L 4 Hydroxyglutamate semialdehyde in the cytosol. PHCHGS, no gene assigned.

Aromatic Compounds Degradation, Homogentisate pathway
- O2 + L-Phenylalanine + Tetrahydromonapterin -> Dihydromonapterin + H2O + L-Tyrosine in the cytosol. L Phenylalanine tetrahydrobiopterinoxygen oxidoreductase  Tetrahydromonapterin, encoded by EHJ91944_1.

Translation
- Alpha-D-Ribose 5-phosphate + Uracil -> H2O + Pseudouridine 5 phosphate in the cytosol. Pseudouridylate synthase, encoded by EHJ93038_1.

Pyridoxine Metabolism
- 2 Hydrogen peroxide + Pyridoxamine -> 2 H2O + Ammonium + 0.5 O2 + Pyridoxal in the cytosol. Pyridoxal oxidase (EC 1.4.3.5), encoded by EHJ91775_1.

Pentose and glucuronate interconversions
- ATP + D-Ribulose -> ADP + H+ + D-Ribulose 5-phosphate in the cytosol. D-ribulokinase (D-ribulose) (EC 2.7.1.16, 2.7.1.47), no gene assigned.

superoxide radicals degradation
- 2 H+ + 2 Superoxide anion -> Hydrogen peroxide + O2 in the periplasm. Superoxide dismutase (EC 1.15.1.1), encoded by EHJ93721_1.

Thiamine metabolism
- H2O + Thiamin -> 4-Amino-5-hydroxymethyl-2-methylpyrimidine + 4-Methyl-5-(2-hydroxyethyl)-thiazole + H+ in the cytosol. Thiaminase (EC 3.5.99.2), encoded by EHJ93299_1.

Aminosugar metabolism
- H2O + UDP-N-acetyl-D-glucosamine <-> N-Acetyl-D-mannosamine + H+ + UDP in the cytosol. UDP-N-acetyl-D-glucosamine 2-epimerase (Hydrolysis) (EC 3.2.1.183, 5.1.3.14, 5.1.3.7), encoded by EHJ94894_1.
- UDP-N-acetyl-D-glucosamine <-> UDP-N-acetyl-D-galactosamine in the cytosol. UDP-N-acetylglucosamine 4-epimerase (EC 5.1.3.2, 5.1.3.7), encoded by EHJ93074_1.

UREA CYCLE
- H2O + 2 H+ + Urea -> CO2 + 2 Ammonium in the cytosol. Urease (EC 3.5.1.5), encoded by EHJ94489_1 or (EHJ94485_1 and EHJ94486_1) or (EHJ94484_1 and EHJ94485_1 and EHJ94486_1) or (EHJ94483_1 and EHJ94484_1 and EHJ94485_1 and EHJ94486_1 and EHJ94487_1 and EHJ94488_1 and EHJ94489_1).

Xylan Metabolism
- H2O + Xylan (8 backbone units, 2 glcur side chain) -> 2 Xylan (4 backbone units, 1 glcur side chain) in the extracellular space. Xylanase (endo-acting) (extracellular), encoded by EHJ91977_1.